Terpenoid backbone biosynthesis in Spirosoma radiotolerans
Subsystem of KBase model GCF_000974425.1, a genome-scale metabolic model of Spirosoma radiotolerans. It holds 14 reactions and 9 genes.
The model file names no subsystems; reactions are grouped by the subsystem or pathway that their identifiers have in BiGG, VMH, KEGG or MetaCyc, so a group may be only a fragment of its pathway.

1. dimethyallyl diphosphate:NADP+ oxidoreductase (rxn04996_c0), EC 1.17.1.2
   NADPH + H+ + 1-Hydroxy-2-methyl-2-butenyl 4-diphosphate => H2O + NADP + DMAPP  (cytosol)
   Genes: SD10_RS25865 and SD10_RS07870
   KEGG R07219

2. Dimethylallyl-diphosphate:isopentenyl-diphosphate (rxn01213_c0), EC 2.5.1.1
   Isopentenyldiphosphate + DMAPP => PPi + H+ + Geranyldiphosphate  (cytosol)
   Genes: SD10_RS25440
   KEGG R01658

3. Geranyl-diphosphate:isopentenyl-diphosphate geranyltrans-transferase (rxn01466_c0), EC 2.5.1.10
   Isopentenyldiphosphate + Geranyldiphosphate => PPi + H+ + Farnesyldiphosphate  (cytosol)
   Genes: SD10_RS25440
   KEGG R02003

4. trans,trans-Farnesyl-diphosphate:isopentenyl-diphosphate farnesyltranstransferase (rxn01486_c0), EC 2.5.1.29
   Isopentenyldiphosphate + Farnesyldiphosphate => PPi + H+ + Geranylgeranyl diphosphate  (cytosol)
   Genes: SD10_RS25440
   KEGG R02061

5. Undecaprenyl diphosphate synthase (rxn09345_c0), EC 2.5.1.31
   8 Isopentenyldiphosphate + Farnesyldiphosphate <=> 8 PPi + 8 H+ + Bactoprenyl diphosphate  (cytosol)
   Genes: SD10_RS23970

6. (2E,6E)-farnesyl-diphosphate:isopentenyl-diphosphate farnesyltranstransferase (adding 3 isopentenyl units) (rxn13477_c0), EC 2.5.1.83
   3 Isopentenyldiphosphate + Farnesyldiphosphate => 3 PPi + 3 H+ + all-trans-Hexaprenyl diphosphate  (cytosol)
   KEGG R09245

7. 1-Deoxy-D-xylulose-5-phosphate isomeroreductase (rxn03958_c0), EC 1.1.1.267
   NADP + 2-C-methyl-D-erythritol4-phosphate <=> NADPH + H+ + 1-deoxy-D-xylulose5-phosphate  (cytosol)
   Genes: SD10_RS23315
   KEGG R05688

8. 1-hydroxy-2-methyl-2-(E)-butenyl 4-diphosphate reductase (dmpp) (rxn08352_c0), EC 1.17.1.2
   NADH + H+ + 1-Hydroxy-2-methyl-2-butenyl 4-diphosphate => H2O + NAD + DMAPP  (cytosol)
   Genes: SD10_RS25865 and SD10_RS07870
   KEGG R08210

9. ATP:(R)-mevalonate 5-phosphotransferase (rxn01607_c0), EC 2.7.1.36
   ATP + Mevalonic acid <=> ADP + H+ + 5-phosphomevalonate  (cytosol)
   Genes: SD10_RS18230
   KEGG R02245

10. isopentenyl-diphosphate:NAD+ oxidoreductase (rxn08756_c0), EC 1.17.1.2
   NADH + H+ + 1-Hydroxy-2-methyl-2-butenyl 4-diphosphate => H2O + NAD + Isopentenyldiphosphate  (cytosol)
   Genes: SD10_RS07870 and SD10_RS25865
   KEGG R08209

11. CTP: 2-C-Methyl-D-erythritol 4-phosphate cytidylyltransferase (rxn03907_c0), EC 2.7.7.60
   CTP + 2-C-methyl-D-erythritol4-phosphate <=> PPi + 4--cytidine5-diphospho-2-C-methyl-D-erythritol  (cytosol)
   Genes: SD10_RS07225
   KEGG R05633

12. ATP:4-(Cytidine 5'-diphospho)-2-C-methyl-D-erythritol 2-phosphotransferase (rxn03908_c0), EC 2.7.1.148
   ATP + 4--cytidine5-diphospho-2-C-methyl-D-erythritol <=> ADP + H+ + 2-phospho-4--cytidine5-diphospho-2-C-methyl-D-erythritol  (cytosol)
   Genes: SD10_RS00470
   KEGG R05634

13. 2-Phospho-4-(cytidine 5'-diphospho)-2-C-methyl-D-erythritol CMP-lyase (cyclizing) (rxn03910_c0), EC 4.6.1.12
   2-phospho-4--cytidine5-diphospho-2-C-methyl-D-erythritol <=> CMP + 2-C-methyl-D-erythritol2-4-cyclodiphosphate  (cytosol)
   Genes: SD10_RS03660
   KEGG R05637

14. isopentenyl-diphosphate:NAD(P)+ oxidoreductase (rxn04113_c0), EC 1.17.1.2
   NADPH + H+ + 1-Hydroxy-2-methyl-2-butenyl 4-diphosphate => H2O + NADP + Isopentenyldiphosphate  (cytosol)
   Genes: SD10_RS25865 and SD10_RS07870
   KEGG R05884